One subsystem of 1841133.4 (emmamglass/bacterialvaginosis_interactions), a genome-scale metabolic model of Gardnerella sp. 26-12: 61 reactions.
The model file names no subsystems; reactions are grouped by the subsystem or pathway that their identifiers have in BiGG, VMH, KEGG or MetaCyc, so a group may be only a fragment of its pathway.

1. Dipeptide transport (ala-gln)
   L-ala-L-gln [extracellular] ⇌ L-ala-L-gln [cytosol]

2. Acyl-[acyl-carrier-protein] transporter, mitochondrial
   hexadecanoyl-acp [extracellular] ⇌ hexadecanoyl-acp [cytosol]

3. LalaDgluMdapDala (pentapeptide) transport via diffusion (extracellular to periplasm)
   L-alanine-D-glutamate-meso-2,6-diaminoheptanedioate-D-alanine [extracellular] ⇌ L-alanine-D-glutamate-meso-2,6-diaminoheptanedioate-D-alanine [cytosol]

4. Fe (III) Reductase (methylmenaquinone 7: 2H per 2 e-)
   methymenaquinol 7 [extracellular] + 2 fe3 [extracellular] ⇌ 2 Fe2+ [cytosol] + methylmenaquinone 7 [cytosol] + 2 H+ [cytosol]

5. Tetrathionate Reductase
   Tetrathionate [extracellular] + methymenaquinol 7 [extracellular] ⇌ 2 H2S2O3 [cytosol] + methylmenaquinone 7 [cytosol]

6. Co(III) Reductase: S. oneidensis
   methymenaquinol 7 [extracellular] + 2 Co3+ [extracellular] ⇌ 2 H+ [cytosol] + 2 Co2+ [cytosol] + methylmenaquinone 7 [cytosol]

7. citrate transport in via Co complex
   H+ [extracellular] + Citrate [extracellular] + Co2+ [extracellular] ⇌ H+ [cytosol] + Citrate [cytosol] + Co2+ [cytosol]

8. Dicarboxylate/tricarboxylate carrier (oaa:cit)
   Oxaloacetate [extracellular] + Citrate [extracellular] ⇌ Oxaloacetate [cytosol] + Citrate [cytosol]

9. JM_Cre_733
   Oxaloacetate [extracellular] + H+ [extracellular] + Citrate [extracellular] ⇌ Oxaloacetate [cytosol] + H+ [cytosol] + Citrate [cytosol]

10. Sulfite Reductase (methylmenaquinone)
   Sulfite [extracellular] + 3 methymenaquinol 7 [extracellular] ⇌ 3 H2O [cytosol] + H2S [cytosol] + 3 methylmenaquinone 7 [cytosol]

11. fructoselysine transporter via diffusion (extracellular)
   fructoselysine [extracellular] ⇌ fructoselysine [cytosol]

12. Intracellular_FADH2_transport
   FADH2 [extracellular] ⇌ FADH2 [cytosol]

13. magnesium (Mg+2) transport in/out via proton antiport (periplasm)
   2 H+ [extracellular] + Mg [extracellular] ⇌ 2 H+ [cytosol] + Mg [cytosol]

14. D-alanyl-D-alanine (DalaDala) transport via diffusion (extracellular to periplasm)
   Ala-Ala [extracellular] ⇌ Ala-Ala [cytosol]

15. Dipeptide transport (met-ala)
   L-met-L-ala [extracellular] ⇌ L-met-L-ala [cytosol]

16. Chloride/Proton Antiport
   2 Cl- [extracellular] + H+ [extracellular] ⇌ H+ [cytosol] + 2 Cl- [cytosol]

17. rxn11316
   3-Methyl-2-oxobutanoate [extracellular] ⇌ 3-Methyl-2-oxobutanoate [cytosol]

18. Transport of dethiobiotin, mitochondrial
   Dethiobiotin [extracellular] ⇌ Dethiobiotin [cytosol]

19. Oxaloacetate Decarboxylase (na pump)
   2 Na+ [extracellular] + Oxaloacetate [extracellular] + H+ [extracellular] ⇌ 2 Na+ [cytosol] + CO2 [cytosol] + Pyruvate [cytosol]

20. fatty acid peroxisomal transport
   tetracosanoate [extracellular] ⇌ tetracosanoate [cytosol]

21. 3Mop Reversible Trasport
   3MOP [extracellular] ⇌ 3MOP [cytosol]

22. Dipeptide transport (ala-leu)
   L-ala-L-leu [extracellular] ⇌ L-ala-L-leu [cytosol]

23. calcium transport in/out via proton antiporter, EC 2.A.19.-.-
   Ca2+ [extracellular] + H+ [extracellular] ⇌ Ca2+ [cytosol] + H+ [cytosol]

24. dAMP transport via diffusion (extracellular to periplasm)
   dAMP [extracellular] ⇌ dAMP [cytosol]

25. TRANS-RXN0-480.cp
   Selenocysteine [extracellular] ⇌ Selenocysteine [cytosol]

26. UDP-N-acetyl-D-glucosamine transport via diffusion (extracellular to periplasm)
   UDP-N-acetylglucosamine [extracellular] ⇌ UDP-N-acetylglucosamine [cytosol]

27. Acyl-[acyl-carrier-protein] transporter, mitochondrial
   Acetyl-ACP [extracellular] ⇌ Acetyl-ACP [cytosol]

28. farnesyl diphosphate transport (mitochondrial)
   Farnesyldiphosphate [extracellular] ⇌ Farnesyldiphosphate [cytosol]

29. sphinganine 1-phosphate endoplasmic reticular transport
   Sphinganine 1-phosphate [extracellular] ⇌ Sphinganine 1-phosphate [cytosol]

30. catechol transport via diffusion ( periplasm)
   Catechol [extracellular] ⇌ Catechol [cytosol]

31. Dipeptide transport (ala-his)
   L-ala-L-his [extracellular] ⇌ L-ala-L-his [cytosol]

32. squalene endoplamic reticular transport
   Supraene [extracellular] ⇌ Supraene [cytosol]

33. L-Prolinylglycine transport via diffusion (extracellular to periplasm)
   L-Prolinylglycine [extracellular] ⇌ L-Prolinylglycine [cytosol]

34. -
   Malonyl-CoA [extracellular] ⇌ Malonyl-CoA [cytosol]

35. Trans-Rxnavi-26524.Ce.Brachyexp.Cpd0-1133_Cpd0-1133
   Celloheptaose [extracellular] + H+ [extracellular] ⇌ H+ [cytosol] + Celloheptaose [cytosol]

36. Mitochondrial thiamine pyrophosphate carrier 1
   TPP [extracellular] ⇌ TPP [cytosol]

37. 5-Methyltetrahydrofolate mitochondrial transport via diffusion
   5-Methyltetrahydrofolate [extracellular] ⇌ 5-Methyltetrahydrofolate [cytosol]

38. manganese transport in via proton symport, EC 2.A.55.-.-
   Mn2+ [extracellular] + H+ [extracellular] ⇌ Mn2+ [cytosol] + H+ [cytosol]

39. TRANS-RXN0-479.cp
   Selenite [extracellular] + H2O [extracellular] + ATP [cytosol] ⇌ ADP [cytosol] + Phosphate [cytosol] + H+ [cytosol] + Selenite [cytosol]

40. sulfite transport via diffusion (extracellular to periplasm)
   Sulfite [extracellular] ⇌ Sulfite [cytosol]

41. all-trans-Octaprenyl diphosphate
   Farnesylfarnesylgeraniol [extracellular] ⇌ Farnesylfarnesylgeraniol [cytosol]

42. fatty acid peroxisomal transport via ABC system
   Tetradecenoyl-CoA [extracellular] + H2O [extracellular] + ATP [cytosol] ⇌ ADP [cytosol] + Phosphate [cytosol] + H+ [cytosol] + Tetradecenoyl-CoA [cytosol]

43. Trans-Rxnbwi-115637.Ce.Maizeexp.Asn_Asn
   H+ [extracellular] + L-Asparagine [extracellular] ⇌ H+ [cytosol] + L-Asparagine [cytosol]

44. L-Lysine Transport Out Via Proton Antiport Reversible
   L-Lysine [extracellular] + H+ [extracellular] ⇌ L-Lysine [cytosol] + H+ [cytosol]

45. Cotransport of L-phenylalanine and H+
   2 L-Phenylalanine [extracellular] + 2 H+ [extracellular] ⇌ 2 L-Phenylalanine [cytosol] + 2 H+ [cytosol]

46. Trans-Rxnbwi-115637.Ce.Maizeexp.Thr_Thr
   H+ [extracellular] + L-Threonine [extracellular] ⇌ H+ [cytosol] + L-Threonine [cytosol]

47. -
   L-Glutamate [extracellular] + L-Proline [extracellular] ⇌ L-Glutamate [cytosol] + L-Proline [cytosol]

48. Cotransport of L-leucine and H+
   2 H+ [extracellular] + 2 L-Leucine [extracellular] ⇌ 2 H+ [cytosol] + 2 L-Leucine [cytosol]

49. Trans-Rxnbwi-115637.Ce.Maizeexp.Val_Val
   H+ [extracellular] + L-Valine [extracellular] ⇌ H+ [cytosol] + L-Valine [cytosol]

50. sodium independent glutamine/arginine exchange
   L-Arginine [extracellular] + L-Glutamine [extracellular] ⇌ L-Arginine [cytosol] + L-Glutamine [cytosol]

51. D-Glucose Transport Via Pep:Pyr Pts
   D-Glucose [extracellular] + Phosphoenolpyruvate [cytosol] → Pyruvate [cytosol] + D-glucose-6-phosphate [cytosol]

52. tryptophan uptake
   L-Tryptophan [extracellular] ⇌ L-Tryptophan [cytosol]

53. Aspartate:Na+ symporter
   L-Aspartate [extracellular] + Na+ [extracellular] ⇌ L-Aspartate [cytosol] + Na+ [cytosol]

54. Trans-Rxnbwi-115637.Ce.Maizeexp.Ile_Ile
   H+ [extracellular] + L-Isoleucine [extracellular] ⇌ H+ [cytosol] + L-Isoleucine [cytosol]

55. Cotransport of L-serine and H+
   2 L-Serine [extracellular] + 2 H+ [extracellular] ⇌ 2 L-Serine [cytosol] + 2 H+ [cytosol]

56. Cotransport of L-alanine and H+
   2 L-Alanine [extracellular] + 2 H+ [extracellular] ⇌ 2 L-Alanine [cytosol] + 2 H+ [cytosol]

57. Trans-Rxnbwi-115637.Ce.Maizeexp.Tyr_Tyr, EC 2.A.3.1.-
   L-Tyrosine [extracellular] + H+ [extracellular] ⇌ H+ [cytosol] + L-Tyrosine [cytosol]

58. Cotransport of L-glycine and H+
   2 Glycine [extracellular] + 2 H+ [extracellular] ⇌ 2 Glycine [cytosol] + 2 H+ [cytosol]

59. Cotransport of L-cysteine and H+
   2 H+ [extracellular] + 2 L-Cysteine [extracellular] ⇌ 2 H+ [cytosol] + 2 L-Cysteine [cytosol]

60. Cotransport of L-methionine and H+
   2 L-Methionine [extracellular] + 2 H+ [extracellular] ⇌ 2 L-Methionine [cytosol] + 2 H+ [cytosol]

61. Cotransport of L-histidine and H+
   2 H+ [extracellular] + 2 L-Histidine [extracellular] ⇌ 2 H+ [cytosol] + 2 L-Histidine [cytosol]

Subsystem: Transport